# Cardiolipin Biosynthesis CL(15:0/15:0/18:0/25:0) (SMP0204412)

Organism: Homo sapiens
Category: Metabolite Pathway / Metabolic

## Description
Cardiolipin (CL) is an important component of the inner mitochondrial membrane where it constitutes about 20% of the total lipid composition. It is essential for the optimal function of numerous enzymes that are involved in mitochondrial energy metabolism (Wikipedia). Cardiolipin biosynthesis occurs mainly in the mitochondria, but there also exists an alternative synthesis route for CDP-diacylglycerol that takes place in the endoplasmic reticulum. This second route may supplement this pathway. All membrane-localized enzymes are coloured dark green in the image. First, dihydroxyacetone phosphate (or glycerone phosphate) from glycolysis is used by the cytosolic enzyme glycerol-3-phosphate dehydrogenase [NAD(+)] to synthesize sn-glycerol 3-phosphate. Second, the mitochondrial outer membrane enzyme glycerol-3-phosphate acyltransferase esterifies an acyl-group to the sn-1 position of sn-glycerol 3-phosphate to form 1-acyl-sn-glycerol 3-phosphate (lysophosphatidic acid or LPA). Third, the enzyme 1-acyl-sn-glycerol-3-phosphate acyltransferase converts LPA into phosphatidic acid (PA or 1,2-diacyl-sn-glycerol 3-phosphate) by esterifying an acyl-group to the sn-2 position of the glycerol backbone. PA is then transferred to the inner mitochondrial membrane to continue cardiolipin synthesis. Fourth, magnesium-dependent phosphatidate cytidylyltransferase catalyzes the conversion of PA into CDP-diacylglycerol. Fifth, CDP-diacylglycerol--glycerol-3-phosphate 3-phosphatidyltransferase synthesizes phosphatidylglycerophosphate (PGP). Sixth, phosphatidylglycerophosphatase and protein-tyrosine phosphatase dephosphorylates PGP to form phosphatidylglycerol (PG). Last, cardiolipin synthase catalyzes the synthesis of cardiolipin by transferring a phosphatidyl group from a second CDP-diacylglycerol to PG. It requires a divalent metal cation cofactor.

## Reactions among these elements
1. Dihydroxyacetone phosphate + NADH => Glycerol 3-phosphate + NAD; catalyst: Glycerol-3-phosphate dehydrogenase [NAD(+)], cytoplasmic (GPD1)
2. CDP-DG(15:0/15:0) + Glycerol 3-phosphate => PGP(15:0/15:0) + Cytidine monophosphate; catalyst: CDP-diacylglycerol--glycerol-3-phosphate 3-phosphatidyltransferase, mitochondrial
3. Pentadecanoyl-CoA + Glycerol 3-phosphate => Coenzyme A + LysoPA(15:0/0:0); catalyst: Glycerol-3-phosphate acyltransferase (GPAM), glycerol-3-phosphate acyltransferase
4. LysoPA(15:0/0:0) + Pentadecanoyl-CoA => Coenzyme A + PA(15:0/15:0); catalyst: 1-Acyl-sn-glycerol-3-phosphate acyltransferase epsilon

## Proteins
Glycerol-3-phosphate dehydrogenase [NAD(+)], cytoplasmic (GPD1, P21695); 1-Acyl-sn-glycerol-3-phosphate acyltransferase epsilon (AGPAT5, Q9NUQ2); Phosphatidate cytidylyltransferase 2 (CDS2, O95674); CDP-diacylglycerol--glycerol-3-phosphate 3-phosphatidyltransferase, mitochondrial (PGS1, Q32NB8); Phosphatidylglycerophosphatase and protein-tyrosine phosphatase 1 (PTPMT1, Q8WUK0); Cardiolipin synthase (CRLS1, Q9UJA2); Glycerol-3-phosphate acyltransferase

## Genes in the diagram
GPAM

## Metabolites
CDP-DG(15:0/15:0); CDP-DG(18:0/25:0); Coenzyme A; Cytidine monophosphate; Cytidine triphosphate; Dihydroxyacetone phosphate; Glycerol 3-phosphate; Hydrogen Ion; LysoPA(15:0/0:0); NAD; NADH; PA(15:0/15:0); Pentadecanoyl-CoA; PG(16:0/16:0); PGP(15:0/15:0); Phosphate; Pyrophosphate; Water

## References
PMID 16678169, PMID 21173190, PMID 22409430, PMID 16460752, PMID 24549054, PMID 7772607, PMID 14702039, PMID 17974005